Methionine and cysteine metabolism in Blautia torques ERR2221189
Subsystem of AGORA2 Blautia torques ERR2221189, a genome-scale metabolic model of Blautia torques ERR2221189, version 2.01. It holds 12 reactions and 12 genes.

- S-Adenosyl-L-homocysteine + Water <-> Adenine + S-Ribosyl-L-homocysteine in the cytosol. S-adenosylhomocysteine nucleosidase reversible (EC 3.2.2.9), encoded by ERR2221189.contigs.RAST.CDS.1660 and ERR2221189.contigs.RAST.CDS.1660.
- S-Ribosyl-L-homocysteine -> 4,5-dihydroxy-2,3-pentanedione + L-homocysteine in the cytosol. S-ribosylhomocysteine cleavage enzyme (EC 4.4.1.21), encoded by ERR2221189.contigs.RAST.CDS.1616.
- O-Acetyl-L-homoserine + Reduced thioredoxin + thiosulfate(2-) <-> Acetate + proton + L-homocysteine + Sulfite + Oxidized thioredoxin in the cytosol. O-Acetyl-L-homoserine acetate-lyase (EC 2.5.1.49), encoded by ERR2221189.contigs.RAST.CDS.2510 or ERR2221189.contigs.RAST.CDS.303.
- O-Acetyl-L-serine + Reduced thioredoxin + thiosulfate(2-) <-> Acetate + L-cysteine + proton + Sulfite + Oxidized thioredoxin in the cytosol. cysteine synthase (Thiosulfate) (EC 2.5.1.47), encoded by ERR2221189.contigs.RAST.CDS.2511.
- 5-Methyltetrahydrofolate + L-homocysteine <-> proton + L-methionine + 5,6,7,8-Tetrahydrofolate in the cytosol. 5-MethyltetrahydrofolateL-homocysteine S-methyltransferase (EC 2.1.1.13), encoded by ERR2221189.contigs.RAST.CDS.1006 or ERR2221189.contigs.RAST.CDS.1005.
- ATP + Water + L-methionine -> S-Adenosyl-L-methionine + hydrogenphosphate + Diphosphate in the cytosol. Methionine Adenosyltransferase (EC 2.5.1.6), encoded by ERR2221189.contigs.RAST.CDS.1923.
- O-Acetyl-L-homoserine + Hydrogen sulfide -> Acetate + proton + L-homocysteine in the cytosol. O-acetylhomoserine (thiol)-lyase (EC 2.5.1.49), encoded by ERR2221189.contigs.RAST.CDS.303 or ERR2221189.contigs.RAST.CDS.2510.
- L-homoserine + Succinyl-CoA -> Coenzyme A + O-Succinyl-L-homoserine in the cytosol. homoserine O-succinyltransferase (EC 2.3.1.46), encoded by ERR2221189.contigs.RAST.CDS.437.
- Hydrogen sulfide + O-Succinyl-L-homoserine -> proton + L-homocysteine + Succinate in the cytosol. O-succinylhomoserine lyase (H2S), irreversible (EC 4.2.99.9), encoded by ERR2221189.contigs.RAST.CDS.303 or ERR2221189.contigs.RAST.CDS.2510.
- Acetyl-CoA + L-serine -> O-Acetyl-L-serine + Coenzyme A in the cytosol. Serine acetyltransferase (EC 2.3.1.30), encoded by ERR2221189.contigs.RAST.CDS.455.
- O-Acetyl-L-serine + Hydrogen sulfide -> Acetate + L-cysteine + proton in the cytosol. cysteine synthase (EC 2.5.1.47), encoded by ERR2221189.contigs.RAST.CDS.2511.
- L-serine -> Ammonium + Pyruvate in the cytosol. L-Serine Ammonia-Lyase Ec:4.3.1.17, encoded by ERR2221189.contigs.RAST.CDS.2293 and ERR2221189.contigs.RAST.CDS.2294.